One subsystem of 1328.24 (emmamglass/Bacterial_Pathogens_GENRE_Database), a genome-scale metabolic model of Streptococcus anginosus: 9 reactions and 13 genes.
The model file names no subsystems; reactions are grouped by the subsystem or pathway that their identifiers have in BiGG, VMH, KEGG or MetaCyc, so a group may be only a fragment of its pathway.
Identifiers like sans:DK43_01945 are KEGG genes, often of other species, which seem to stand in for this genome's matching genes.

1. 5-fluorouridine:phosphate alpha-D-ribosyltransferase, EC 2.4.2.3
   5-FU + Ribose 1-phosphate → 5-Fluorouridine + Phosphate  (cytosol)
   Genes: sans:DK43_01945 or glo:Glov_2578

2. ATP:5-fluorouridine 5'-phosphotransferase, EC 2.7.1.48
   ATP + 5-Fluorouridine ⇌ 5-Fluorouridine monophosphate + ADP + H+  (cytosol)
   Genes: sans:DK43_06465

3. 5'-deoxy-5-fluorocytidine aminohydrolase, EC 3.5.4.5
   5'-Deoxy-5-fluorocytidine + H2O + H+ ⇌ Doxifluridine + NH3  (cytosol)
   Genes: sagp:V193_04415 or sans:DK43_05200 or sans:DK43_08140 or fpr:FP2_09840

4. ATP:5-fluorodeoxyuridine 5'-phosphotransferase, EC 2.7.1.21
   Floxuridine + ATP ⇌ 5-Fluorodeoxyuridine monophosphate + ADP + H+  (cytosol)
   Genes: sans:DK43_05620

5. 6-Methylthiopurine 5'-Monophosphate Ribonucleotide:Diphosphate Phospho-D-Ribosyltransferase, EC 2.4.2.8
   6-Methylmercaptopurine + PRPP ⇌ 6-Methylthioinosine-5'-monophosphate + PPi + H+  (cytosol)
   Genes: sans:DK43_00035

6. 6-Thioinosine 5'-Monophosphate:Diphosphate Phospho-D-Ribosyltransferase, EC 2.4.2.8
   Mercaptopurine + PRPP ⇌ 6-Thioinosine 5'-monophosphate + PPi + H+  (cytosol)
   Genes: sans:DK43_00035

7. 6-thioinosine 5'-monophosphate:NAD+ oxidoreductase, EC 1.1.1.205
   6-Thioinosine 5'-monophosphate + H2O + NAD ⇌ 6-Thioxanthine 5'-monophosphate + NADH + H+  (cytosol)
   Genes: ptq:P700755_002655 or fte:Fluta_0943 or sans:DK43_00180

8. 6-Thioxanthine 5'-Monophosphate:L-Glutamine Amido-Ligase (Amp-Forming), EC 6.3.5.2
   H2O + ATP + L-Glutamine + 6-Thioxanthine 5'-monophosphate ⇌ 6-Thioguanosine monophosphate + PPi + AMP + L-Glutamate + 3 H+  (cytosol)
   Genes: sans:DK43_05570

9. 6-Thioguanosine Monophosphate:Diphosphate Phospho-D-Ribosyltransferase, EC 2.4.2.8
   Thioguanine + PRPP ⇌ 6-Thioguanosine monophosphate + PPi + H+  (cytosol)
   Genes: sans:DK43_00035

Subsystem: Drug metabolism - other enzymes